Phospholipid Biosynthesis CL(14:0/16:0/14:0/16:1(9Z)) (SMP0001885, PW001871)

Organism: Escherichia coli
Category: Metabolite Pathway / Metabolic

Reactions:
1. Dihydroxyacetone phosphate + Hydrogen Ion + NADPH => NADP + Glycerol 3-phosphate; catalysed by glycerol-3-phosphate dehydrogenase (aerobic) (gpsA); EC 1.1.1.94
2. Acyl carrier protein (acpP) + Glycerol 3-phosphate => Acyl carrier protein (acpP) + LPA(18:1(9Z)/0:0); catalysed by Glycerol-3-phosphate acyltransferase (plsB)
3. LPA(18:1(9Z)/0:0) + Stearoyl-CoA => Coenzyme A + DG(19:1(9Z)/18:1(9Z)/0:0); catalysed by 1-acyl-sn-glycerol-3-phosphate acyltransferase (plsC)
4. Cytidine triphosphate + Hydrogen Ion + DG(19:1(9Z)/18:1(9Z)/0:0) => CDP-DG(19:1(9Z)/18:1(9Z)) + Pyrophosphate; catalysed by Phosphatidate cytidylyltransferase (cdsA)
5. CDP-DG(19:1(9Z)/18:1(9Z)) + Glycerol 3-phosphate => Cytidine monophosphate + Hydrogen Ion + PGP(18:1(9Z)/18:1(9Z)); catalysed by CDP-diacylglycerol--glycerol-3-phosphate 3-phosphatidyltransferase (pgsA)
6. CDP-DG(19:1(9Z)/18:1(9Z)) + L-Serine => Cytidine monophosphate + Hydrogen Ion + PS(19:iso/18:1(9Z)); catalysed by CDP-diacylglycerol--serine O-phosphatidyltransferase (pssA)
7. Acyl carrier protein (acpP) + LPA(18:1(9Z)/0:0) => Acyl carrier protein (acpP) + DG(19:1(9Z)/18:1(9Z)/0:0); catalysed by 1-acyl-sn-glycerol-3-phosphate acyltransferase (plsC)
8. Octadecenoyl-CoA (N-C18:1CoA) + Glycerol 3-phosphate => Coenzyme A + LPA(18:1(9Z)/0:0); catalysed by Glycerol-3-phosphate acyltransferase (plsB)
9. PS(14:0/17:0) + Hydrogen Ion => PE(14:0/16:1(9Z)) + Carbon dioxide; catalysed by Phosphatidylserine decarboxylase proenzyme (psd)
10. Water + PGP(14:0/14:0) => PG(14:0/16:0) + Phosphate; catalysed by phosphatidylglycerophosphatase (pgpB, pgpA)
11. PE(14:0/16:1(9Z)) + PG(14:0/16:0) => Ethanolamine + CL(14:0/16:0/14:0/16:1(9Z)); catalysed by cardiolipin synthase c (clsC)

Linked pathways:
glycolysis and pyruvate dehydrogenase (SMP00807)

Proteins:
1-acyl-sn-glycerol-3-phosphate acyltransferase (plsC, P26647); Glycerol-3-phosphate dehydrogenase [NAD(P)+] (gpsA, P0A6S7); Phosphatidylglycerophosphatase A (pgpA, P18200); CDP-diacylglycerol--serine O-phosphatidyltransferase (pssA, P23830); Acyl carrier protein (acpP, P0A6A8); Glycerol-3-phosphate acyltransferase (plsB, P0A7A7); CDP-diacylglycerol--glycerol-3-phosphate 3-phosphatidyltransferase (pgsA, P0ABF8); cardiolipin synthase c (clsC, P75919); Phosphatidate cytidylyltransferase (cdsA, P0ABG1); Phosphatidylserine decarboxylase proenzyme (psd, P0A8K1); Phosphatidylglycerophosphatase B (pgpB, P0A924)

Metabolites:
CDP-DG(19:1(9Z)/18:1(9Z)); CL(14:0/16:0/14:0/16:1(9Z)); Carbon dioxide; Coenzyme A; Cytidine monophosphate; Cytidine triphosphate; DG(19:1(9Z)/18:1(9Z)/0:0); Dihydroxyacetone phosphate; Ethanolamine; Glycerol 3-phosphate; Hydrogen Ion; L-Serine; LPA(18:1(9Z)/0:0); NADP; NADPH; Octadecenoyl-CoA (N-C18:1CoA); PE(14:0/16:1(9Z)); PG(14:0/16:0); PGP(14:0/14:0); PGP(18:1(9Z)/18:1(9Z)); PS(14:0/17:0); PS(19:iso/18:1(9Z)); Phosphate; Pyrophosphate; Stearoyl-CoA; Water

Summary:
Phospholipids are membrane components in E. coli. The major phospholipids of E. coli are phosphatidylethanolamine, phosphatidylglycerol, and cardiolipin. All phospholipids contain sn-glycerol-3-phosphate esterified with fatty acids at the sn-1 and sn-2 positions. The reaction starts from a glycerone phosphate (dihydroxyacetone phosphate) produced in glycolysis. The glycerone phosphate is transformed into an sn-glycerol 3-phosphate (glycerol 3 phosphate) by NADPH-driven glycerol-3-phosphate dehydrogenase. sn-Glycerol 3-phosphate is transformed to a 1-acyl-sn-glycerol 3-phosphate (lysophosphatidic acid). This can be achieved by an sn-glycerol-3-phosphate acyltransferase that interacts either with a long-chain acyl-CoA or with an acyl-[acp]. The 1-acyl-sn-glycerol 3-phosphate is transformed into a 1,2-diacyl-sn-glycerol 3-phosphate (phosphatidic acid) through a 1-acylglycerol-3-phosphate O-acyltransferase. This compound is then converted into a CPD-diacylglycerol through a CTP phosphatidate cytididyltransferase. CPD-diacylglycerol can be transformed either into an L-1-phosphatidylserine or an L-1-phosphatidylglycerol-phosphate through a phosphatidylserine synthase or a phosphatidylglycerophosphate synthase, respectively. The L-1-phosphatidylserine transforms into L-1-phosphatidylethanolamine through a phosphatidylserine decarboxylase. On the other hand, L-1-phosphatidylglycerol-phosphate gets transformed into an L-1-phosphatidyl-glycerol through a phosphatidylglycerophosphatase. These 2 products combine to produce a cardiolipin and an ethanolamine. The L-1 phosphatidyl-glycerol can also interact with cardiolipin synthase resulting in a glycerol and a cardiolipin.

References:
PMID 26443744, PMID 8041620, PMID 9278503, PMID 16738553, PMID 10074094, PMID 6251087, PMID 6997313, PMID 1557036, PMID 2995358, PMID 2002065, PMID 9205837, PMID 3042771, PMID 7610040, PMID 3003065, PMID 8195097, PMID 9097040, PMID 2846511, PMID 8940025